3-chlorocatechol degradation I (ortho) in an organism or community that the file does not name
Subsystem of GCA_900200035.1 (dienerlab/2026_strain_course), a genome-scale metabolic model of an organism or community that the file does not name. It holds 25 reactions and 16 genes.

1. 2-Chloro-2,5-dihydro-5-oxofuran-2-acetate lyase (decyclizing) (rxn02970_c0), EC 5.5.1.7
   2-Chloro-5-oxo-2,5-dihydrofuran-2-acetate ⇌ H+ + 3-Chloro-cis,cis-muconate  (cytosol)
   Genes: FZTC01000019_1_218

2. rxn06910 (rxn06910_c0), EC 5.5.1.7
   3-Chloro-cis,cis-muconate ⇌ 4-Carboxymethylenebut-2-en-4-olide + Cl-  (cytosol)
   Genes: FZTC01000019_1_218
   KEGG R05391; MetaNetX MNXR109539

3. rxn03693 (rxn03693_c0), EC 5.5.1.7
   Cl- + trans-2-Chlorodienelactone ⇌ 2,5-Dichloro-cis,cis-muconate  (cytosol)
   Genes: FZTC01000019_1_218
   KEGG R05392; MetaNetX MNXR109540

4. 2-chloro-2,5-dihydro-5-oxofuran-2-acetate lyase (rxn04649_c0), EC 5.5.1.7
   2,3,5-Trichloro-cis,cis-muconate ⇌ Cl- + 2,5-Dichloro-carboxymethylenebut-2-en-4-olide  (cytosol)
   Genes: FZTC01000019_1_218
   KEGG R06834; MetaNetX MNXR110579

5. 2-chloro-2,5-dihydro-5-oxofuran-2-acetate lyase (decyclizing) (rxn07169_c0), EC 5.5.1.7
   2-Chloro-cis,cis-muconate ⇌ Cl- + trans-4-Carboxymethylenebut-2-en-4-olide  (cytosol)
   Genes: FZTC01000019_1_218
   KEGG R06840; MetaNetX MNXR110584

6. 2,3,5-trichlorodienelactone lyase (decyclizing) (rxn15997_c0), EC 5.5.1.7
   Tetrachloro-cis,cis-muconate ⇌ Cl- + 2,3,5-Trichlorodienelactone  (cytosol)
   Genes: FZTC01000019_1_218

7. chloromuconate cycloisomerase (rxn16079_c0), EC 5.5.1.7
   3,5-Dichloro-2-methylmuconolactone ⇌ H+ + Cl- + 3-Chloro-2-methyldienelactone  (cytosol)
   Genes: FZTC01000019_1_218

8. chloromuconate cycloisomerase (rxn16083_c0), EC 5.5.1.7
   3,5-Dichloro-2-methylmuconate ⇌ Cl- + 2-Chloro-5-methyl-cis-dienelactone  (cytosol)
   Genes: FZTC01000019_1_218

9. dienelactone hydrolase (rxn16084_c0), EC 3.1.1.45
   H2O + 2-Chloro-5-methyl-cis-dienelactone → H+ + 2-Chloro-5-methylmaleylacetate  (cytosol)
   Genes: FZTC01000007_1_68

10. dienelactone hydrolase (rxn16082_c0), EC 3.1.1.45
   H2O + 3-Chloro-2-methyldienelactone → H+ + 3-Chloro-2-methylmaleylacetate  (cytosol)
   Genes: FZTC01000007_1_68

11. 2,3,5-trichlorodienelactone lactonohydrolase (rxn15998_c0), EC 3.1.1.45
   H2O + 2,3,5-Trichlorodienelactone → H+ + 2,3,5-Trichloromaleylacetate  (cytosol)
   Genes: FZTC01000007_1_68

12. 4-carboxymethylenebut-2-en-4-olide lactonohydrolase (rxn04653_c0), EC 3.1.1.45
   H2O + trans-4-Carboxymethylenebut-2-en-4-olide → H+ + Maleylacetate  (cytosol)
   Genes: FZTC01000007_1_68
   KEGG R06838; MetaNetX MNXR110582

13. 3-oxoadipate:NAD+ oxidoreductase (rxn02141_c0), EC 1.3.1.32
   H+ + NADH + Maleylacetate → NAD + 3-Oxoadipate  (cytosol)
   Genes: FZTC01000010_1_132 or FZTC01000010_1_88 or FZTC01000012_1_65 or FZTC01000014_1_61 or FZTC01000014_1_76 or FZTC01000015_1_42 or FZTC01000015_1_516 or FZTC01000017_1_115 or FZTC01000019_1_121 or FZTC01000019_1_164 or FZTC01000019_1_171 or FZTC01000019_1_464 or FZTC01000019_1_53
   KEGG R02988; MetaNetX MNXR107871

14. 3-oxoadipate:NADP+ oxidoreductase (rxn02142_c0), EC 1.3.1.32
   H+ + NADPH + Maleylacetate → NADP + 3-Oxoadipate  (cytosol)
   Genes: FZTC01000010_1_132 or FZTC01000010_1_88 or FZTC01000012_1_65 or FZTC01000014_1_61 or FZTC01000014_1_76 or FZTC01000015_1_42 or FZTC01000015_1_516 or FZTC01000017_1_115 or FZTC01000019_1_121 or FZTC01000019_1_164 or FZTC01000019_1_171 or FZTC01000019_1_464 or FZTC01000019_1_53
   KEGG R02989; MetaNetX MNXR107872

15. 5-fluoromuconolactone lactonohydrolase (rxn07908_c0), EC 3.1.1.45
   H2O + 5-Fluoromuconolactone ⇌ 2 H+ + Maleylacetate + F-  (cytosol)
   Genes: FZTC01000007_1_68
   KEGG R08120; MetaNetX MNXR111699

16. 4-fluoromuconolactone lactonohydrolase (rxn07909_c0), EC 3.1.1.45
   H2O + 4-Fluoromuconolactone ⇌ 2 H+ + Maleylacetate + F-  (cytosol)
   Genes: FZTC01000007_1_68
   KEGG R08121; MetaNetX MNXR111700

17. 4-carboxymethylenebut-2-en-4-olide lactonohydrolase (rxn04650_c0), EC 3.1.1.45
   H2O + 2,5-Dichloro-carboxymethylenebut-2-en-4-olide → H+ + 2,5-Dichloro-4-oxohex-2-enedioate  (cytosol)
   Genes: FZTC01000007_1_68
   KEGG R06835; MetaNetX MNXR110580

18. 4-Carboxymethylenebut-2-en-4-olide lactonohydrolase (rxn02747_c0), EC 3.1.1.45
   H2O + 4-Carboxymethylenebut-2-en-4-olide → H+ + Maleylacetate  (cytosol)
   Genes: FZTC01000007_1_68
   KEGG R03893; MetaNetX MNXR108508

19. 4-Methylmuconolactone lyase (decyclizing) (rxn03612_c0), EC 5.5.1.1
   4-Methylmuconolactone ⇌ H+ + 3-Methyl-cis,cis-muconate  (cytosol)
   Genes: FZTC01000019_1_218
   KEGG R05300; MetaNetX MNXR109464

20. Protoanemonin lactonohydrolase (rxn03800_c0), EC 3.1.1.45
   H2O + Protoanemonin → H+ + cis-Acetylacrylate  (cytosol)
   Genes: FZTC01000007_1_68
   KEGG R05510; MetaNetX MNXR109646

21. rxn03801 (rxn03801_c0), EC 3.1.1.45
   H2O + cis-2-Chlorodienelactone → H+ + 2-Chloromaleylacetate  (cytosol)
   Genes: FZTC01000007_1_68
   KEGG R05511; MetaNetX MNXR109647

22. catechol:oxygen 1,2-oxidoreductase (rxn04654_c0), EC 1.13.11.1
   O2 + 3-Chlorocatechol → 2 H+ + 2-Chloro-cis,cis-muconate  (cytosol)
   Genes: FZTC01000019_1_220
   KEGG R06839; MetaNetX MNXR110583

23. 5-fluoromuconolactone lyase (decyclizing) (rxn07907_c0), EC 5.5.1.7
   H+ + 2-Fluoro-cis,cis-muconate → 5-Fluoromuconolactone  (cytosol)
   Genes: FZTC01000019_1_218
   KEGG R08119; MetaNetX MNXR111698

24. chloromuconate chloromuconate (rxn16077_c0), EC 5.5.1.7
   H+ + 3,5-Dichloro-2-methylmuconate ⇌ 3,5-Dichloro-2-methylmuconolactone  (cytosol)
   Genes: FZTC01000019_1_218

25. maleylacetate reductase (rxn16086_c0), EC 1.3.1.32
   H+ + NADH + 5-Methylmaleylacetate → NAD + 2-Methyl-3-oxoadipate  (cytosol)
   Genes: FZTC01000010_1_132 or FZTC01000010_1_88 or FZTC01000012_1_65 or FZTC01000014_1_61 or FZTC01000014_1_76 or FZTC01000015_1_42 or FZTC01000015_1_516 or FZTC01000017_1_115 or FZTC01000019_1_121 or FZTC01000019_1_164 or FZTC01000019_1_171 or FZTC01000019_1_464 or FZTC01000019_1_53